Urea cycle in Helicobacter pylori GAM83T
Subsystem of AGORA2 Helicobacter pylori GAM83T, a genome-scale metabolic model of Helicobacter pylori GAM83T, version 2.01. It holds 5 reactions and 8 genes.
Reactions are grouped by the subsystem they have in other AGORA2 strains.

- L-arginine + Water => Ornithine + Urea in the cytoplasm. Arginase (EC 3.5.3.1), encoded by WP_001965850.1 or HMPREF1428_RS04850.
- L-arginine + Glycine <=> guanidinoacetic acid + Ornithine in the cytoplasm. Glycine Amidinotransferase, Cytosolic (EC 2.1.4.1), encoded by HMPREF1428_RS09090 or WP_001966379.1.
- proton + Ornithine => Carbon dioxide + Putrescine in the cytoplasm. Ornithine Decarboxylase (EC 4.1.1.17), encoded by HMPREF1428_RS06605 or WP_001965689.1.
- S-Adenosylmethioninamine + Putrescine => 5-Methylthioadenosine + proton + Spermidine in the cytoplasm. Spermidine Synthase (EC 2.5.1.16), encoded by HMPREF1428_RS09410 or WP_025451631.1.
- L-Glutamate 5-semialdehyde => 1-Pyrroline-5-carboxylate + Water + proton in the cytoplasm. L-Glutamate 5-Semialdehyde Dehydratase (Spontaneous), no gene assigned.